Organism: Saccharomyces cerevisiae S288C
Source: YMDB

Proteins
Probable 1-acyl-sn-glycerol-3-phosphate acyltransferase (SLC1, YDL052C, P33333); Glycerol-3-phosphate O-acyltransferase 1 (GPT1, YBL011W, P32784); Glycerol-3-phosphate O-acyltransferase 2 (GPT2, YKR067W, P36148); Lysophospholipid acyltransferase (ALE1, YOR175C, Q08548); CDP-diacylglycerol--glycerol-3-phosphate 3-phosphatidyltransferase (PGS1, YCL004W, P25578); Phosphatidate cytidylyltransferase (CDS1, YBR029C, P38221); Cardiolipin synthase (CRD1, YDL142C, Q07560); Lipase 5 (TGL5, YOR081C, Q12043); Lipase 4 (TGL4, YKR089C, P36165); Phosphatidylglycerophosphatase GEP4, mitochondrial (GEP4, YHR100C, P38812); Taz1p (N1NWI7); Cld1p (N1P9W4); Mitochondrial distribution and morphology protein 35 (MDM35, YKL053C-A, O60200); Mitochondrial distribution and morphology protein 10 (MDM10, YAL010C, P18409); Maintenance of mitochondrial morphology protein 1 (MMM1, YLL006W, P41800); Mitochondrial distribution and morphology protein 34 (MDM34, YGL219C, P53083); Phosphatidate cytidylyltransferase, mitochondrial (TAM41, YGR046W, P53230); Protein UPS1, mitochondrial (UPS1, YLR193C, Q05776); Lysophosphatidic acid:oleoyl-CoA acyltransferase 1 (LOA1, YPR139C, Q06508); Mitochondrial distribution and morphology protein 12 (MDM12, YOL009C, Q92328)

Metabolites
Coenzyme A; Glycerol 3-phosphate; Pyrophosphate; LPA(16:0/0:0); Cytidine triphosphate; Palmityl-CoA; Dihydroxyacetone phosphate; Cytidine monophosphate; NADPH; NADP; hexadec-2-enoyl-CoA; palmitoyl-CoA; hydron; water; phosphate; PA(16:0/16:1(9Z)); CL(10:0/15:0/23:1(11Z)/24:1(9Z)); 1-MLCL(0:0/16:0/16:0/16:0); 2-MLCL(16:0/16:0/16:0/0:0); CDP-DG(10:0/15:0); CDP-DG(23:1(11Z)/24:1(9Z)); PA(10:0/15:0); PGP(16:0/16:0); PG(16:0/16:0); Glycerone phosphate

Reactions of these enzymes among the pathway's metabolites
1. PA(10:0/15:0) + Hydrogen Ion + Cytidine triphosphate => Pyrophosphate + CDP-DG(10:0/15:0); enzyme: Phosphatidate cytidylyltransferase (CDS1), Phosphatidate cytidylyltransferase, mitochondrial (TAM41)
2. CDP-DG(10:0/15:0) + Glycerol 3-phosphate => PGP(16:0/16:0) + Hydrogen Ion + Cytidine monophosphate; enzyme: CDP-diacylglycerol--glycerol-3-phosphate 3-phosphatidyltransferase (PGS1)
3. PGP(16:0/16:0) + water => phosphate + PG(16:0/16:0); enzyme: Phosphatidylglycerophosphatase GEP4, mitochondrial (GEP4)
4. PG(16:0/16:0) + CDP-DG(23:1(11Z)/24:1(9Z)) => Cytidine monophosphate + Hydrogen Ion + CL(10:0/15:0/23:1(11Z)/24:1(9Z)); enzyme: Cardiolipin synthase (CRD1)
5. CL(10:0/15:0/23:1(11Z)/24:1(9Z)) => 1-MLCL(0:0/16:0/16:0/16:0); enzyme: Cld1p (N1P9W4)
6. 2-MLCL(16:0/16:0/16:0/0:0) => CL(10:0/15:0/23:1(11Z)/24:1(9Z)); enzyme: Taz1p (N1NWI7)

Pathway: Cardiolipin Biosynthesis CL(10:0/15:0/23:1(11Z)/24:1(9Z)) (PW004897)